Streptomycin biosynthesis in Ligilactobacillus agilis
Subsystem of Lactobacillus agilis strain UMNLA2 (Tjmoutinho/Lactobacillus), a genome-scale metabolic model of Ligilactobacillus agilis. It holds 7 reactions and 9 genes.
The model file names no subsystems; reactions are grouped by the subsystem or pathway that their identifiers have in BiGG, VMH, KEGG or MetaCyc, so a group may be only a fragment of its pathway.

1. dTTP:alpha-D-glucose-1-phosphate thymidylyltransferase (rxn01675_c), EC 2.7.7.24
   Glucose-1-phosphate + TTP ⇌ PPi + dTDPglucose  (cytosol)
   Genes: 1601_._15_._peg_._717

2. dTDPglucose 4,6-hydro-lyase (rxn01997_c), EC 4.2.1.46
   dTDPglucose → H2O + dTDP-4-oxo-6-deoxy-D-glucose  (cytosol)
   Genes: 1601_._15_._peg_._2229 or 1601_._15_._peg_._719

3. dTDP-4-dehydro-6-deoxy-D-glucose 3,5-epimerase (rxn02000_c), EC 5.1.3.13
   dTDP-4-oxo-6-deoxy-D-glucose ⇌ dTDP-4-oxo-L-rhamnose  (cytosol)
   Genes: 1601_._15_._peg_._718

4. dTDP-6-deoxy-L-mannose:NADP+ 4-oxidoreductase (rxn02003_c), EC 1.1.1.133
   NADP + dTDP-rhamnose ⇌ NADPH + H+ + dTDP-4-oxo-L-rhamnose  (cytosol)
   Genes: 1601_._15_._peg_._720 or 1601_._15_._peg_._720

5. 1D-myo-Inositol 3-phosphate phosphohydrolase (rxn00883_c), EC 3.1.3.25
   H2O + Inositol 3-phosphate → Phosphate + L-Inositol  (cytosol)
   Genes: 1601_._15_._peg_._83

6. ATP:streptomycin 6-phosphotransferase (rxn01593_c), EC 2.7.1.72
   ATP + Streptomycin ⇌ ADP + Streptomycin 6-phosphate  (cytosol)
   Genes: 1601_._15_._peg_._1766 or 1601_._15_._peg_._809

7. ATP:D-glucose 6-phosphotransferase (rxn00216_c), EC 2.7.1.1, 2.7.1.2
   ATP + D-Glucose ⇌ ADP + H+ + D-glucose-6-phosphate  (cytosol)
   Genes: 1601_._15_._peg_._1717